One subsystem of workspaceFinalTests12thSep (franciscozorrilla/Chalmers-iGEM2018), a genome-scale metabolic model of an organism or community that the file does not name: 24 reactions.

- H2O + SAH -> adenosine + homocysteine in the system. HMR_3877 (EC 3.3.1.1), no gene assigned.
- homocysteine + serine -> H2O + L-cystathionine in the system. HMR_3879 (EC 4.2.1.22), no gene assigned.
- H2O + L-cystathionine -> 2-oxobutyrate + cysteine + NH3 in the system. HMR_3881 (EC 4.4.1.1), no gene assigned.
- AKG + cysteine <-> glutamate + mercaptopyruvate in the system. HMR_3912 (EC 2.6.1.1, 2.6.1.3), no gene assigned.
- 3-sulfopyruvate + glutamate <-> AKG + L-cysteate in the system. HMR_8066 (EC 2.6.1.1, 2.6.1.3), no gene assigned.
- mercaptopyruvate + sulfite -> H2S2O3 + pyruvate in the system. HMR_3928 (EC 2.8.1.2), no gene assigned.
- mercaptopyruvate + sulfite -> pyruvate + thiosulfate in the system. 3-Mercaptopyruvate:Cyanide Sulfurtransferase (EC 2.8.1.2), no gene assigned.
- hydrogen-cyanide + thiosulfate <-> sulfite + thiocyanate in the system. HMR_6520 (EC 2.8.1.1), no gene assigned.
- H2O + O2 + sulfite -> H2O2 + sulfate in the system. HMR_4189 (EC 1.8.3.1), no gene assigned.
- hydrogen-cyanide + mercaptopyruvate -> pyruvate + thiocyanate in the system. HMR_6518 (EC 2.8.1.2), no gene assigned.
- 3-mercaptolactate + NAD+ <-> H+ + mercaptopyruvate + NADH in the system. HMR_6519 (EC 1.1.1.27), no gene assigned.
- cysteine + H2O -> H2S + NH3 + pyruvate in the system. HMR_4302 (EC 4.4.1.1, 4.4.1.8), no gene assigned.
- H2S + serine -> cysteine + H2O in the system. HMR_4323 (EC 4.2.1.22), no gene assigned.
- 5-methyl-THF + homocysteine -> methionine + THF in the system. HMR_3917 (EC 2.1.1.13), no gene assigned.
- ATP + H2O + methionine -> Pi + PPi + SAM in the system. HMR_3875 (EC 2.5.1.6), no gene assigned.
- H2O + methionine + O2 -> 4-methylthio-2-oxobutanoic acid + H2O2 + NH3 in the system. HMR_5390 (EC 1.4.3.2), no gene assigned.
- cystine + H+ + NADPH -> 2 cysteine + NADP+ in the system. HMR_3995 (EC 1.8.1.9), no gene assigned.
- methylthioribose-1p -> S-methyl-5-thio-D-ribulose-1-phosphate in the system. HMR_5385 (EC 5.3.1.23), no gene assigned.
- S-methyl-5-thio-D-ribulose-1-phosphate -> 2,3-diketo-5-methylthiopentyl-1-phosphate + H2O in the system. HMR_5386 (EC 4.2.1.109), no gene assigned.
- 2,3-diketo-5-methylthiopentyl-1-phosphate + H2O -> 1,2-dihydroxy-5-(methylthio)pent-1-en-3-one + Pi in the system. 5- (Methylthio)-2, 3-Dioxopentyl-Phosphate Phosphohydrolase (Isomerizing) (EC 3.1.3.77), no gene assigned.
- 1,2-dihydroxy-5-(methylthio)pent-1-en-3-one + O2 -> 3-(methylthio)propionic acid + CO + formate in the system. HMR_5388 (EC 1.13.11.53, 1.13.11.54), no gene assigned.
- 1,2-dihydroxy-5-(methylthio)pent-1-en-3-one + O2 -> 4-methylthio-2-oxobutanoic acid + formate in the system. 1, 2-Dihydroxy-5- (Methylthio)Pent-1-En-3-One:Oxygen Oxidoreductase (Formate-Forming) (EC 1.13.11.54), no gene assigned.
- (S)-3-sulfolactate + NAD+ <-> 3-sulfopyruvate + H+ + NADH in the system. HMR_8068 (EC 1.1.1.37), no gene assigned.
- DNA + SAM -> DNA-5-methylcytosine + H+ + SAH in the system. HMR_8641 (EC 2.1.1.37), no gene assigned.

Subsystem: Cysteine and methionine metabolism